Pathway: Metabolic pathways - Pseudoalteromonas sp. NC201 (part 7 of 8)
KEGG pathway psen01100
Organism: Pseudoalteromonas sp. NC201 (Prokaryotes > Bacteria > other Gammaproteobacteria > Pseudoalteromonas)
Projected from a reference pathway through KEGG orthologs, so not all of it need apply to this organism.

Further reactions
* Cytidine <=> Uridine. Cytidine + H2O <=> Uridine + Ammonia (R01878, EC 3.5.4.5). Catalysed by cytidine deaminase: cdd (PNC201_18585).
* Uracil <=> Cytosine. Cytosine + H2O <=> Uracil + Ammonia (R00974, EC 3.5.4.1). Catalysed by cytosine/creatinine deaminase: tadA1 (PNC201_10805).
* CMP <=> Cytidine. ATP + Cytidine <=> ADP + CMP (R00513, EC 2.7.1.48). Catalysed by uridine kinase: udk (PNC201_21525).
* CMP <=> Cytidine. UTP + Cytidine <=> UDP + CMP (R00516). Catalysed by uridine kinase: udk.
* CMP <=> Cytidine. GTP + Cytidine <=> GDP + CMP (R00517, EC 2.7.1.48). Catalysed by uridine kinase: udk.
* CMP <=> Cytidine. dATP + Cytidine <=> dADP + CMP (R01548). Catalysed by uridine kinase: udk.
* CMP <=> Cytidine. dGTP + Cytidine <=> dGDP + CMP (R02091). Catalysed by uridine kinase: udk.
* CMP <=> Cytidine. dCTP + Cytidine <=> dCDP + CMP (R02371). Catalysed by uridine kinase: udk.
* CMP <=> Cytidine. dUTP + Cytidine <=> dUDP + CMP (R02372). Catalysed by uridine kinase: udk.
* CDP <=> CMP. ATP + CMP <=> ADP + CDP (R00512, EC 2.7.4.25). Catalysed by CMP/dCMP kinase: cmk (PNC201_09060).
* dCTP <=> dUTP. dCTP + H2O <=> dUTP + Ammonia (R02325, EC 3.5.4.13). Catalysed by dCTP deaminase: dcd (PNC201_07625).
* dUDP <=> dUMP. ATP + dUMP <=> ADP + dUDP (R02098, EC 2.7.4.9). Catalysed by dTMP kinase: tmk1.
* Glutaconyl-1-CoA <=> Crotonoyl-CoA. Glutaconyl-1-CoA <=> Crotonoyl-CoA + CO2 (R03028, EC 1.3.8.6, 7.2.4.5). Catalysed by carboxybiotin decarboxylase: oadB.
* L-Serine <=> D-Serine (R00589, EC 5.1.1.10). Catalysed by amino-acid racemase: PNC201_21805.
* D-Serine <=> Pyruvate. D-Serine <=> Pyruvate + Ammonia (R00221, EC 4.3.1.18). Catalysed by D-serine dehydratase: PNC201_20365.
* L-Serine <=> Dehydroalanine. L-Serine <=> Dehydroalanine + H2O (R00590, EC 4.3.1.17). Catalysed by L-serine dehydratase: sdaA.
* L-Serine <=> L-Cysteine. L-Serine + Hydrogen sulfide <=> L-Cysteine + H2O (R00891, EC 4.2.1.22). Catalysed by cystathionine beta-synthase: cbs.
* L-Serine <=> 5,10-Methylenetetrahydromethanopterin. L-Serine + 5,6,7,8-Tetrahydromethanopterin <=> 5,10-Methylenetetrahydromethanopterin + Glycine + H2O (R09099, EC 2.1.2.1). Catalysed by glycine hydroxymethyltransferase: glyA.
* Chitin <=> N-Acetyl-D-glucosamine. Chitin + H2O <=> N-Acetyl-D-glucosamine + Chitin (R01206, EC 3.2.1.14). Catalysed by chitinase: endo_I1 (PNC201_00555), chiD (PNC201_04740), chiA1 (PNC201_19560), chiA4 (PNC201_22340).
* N-Acetyl-D-glucosamine <=> N-Acetyl-alpha-D-glucosamine 1-phosphate. N-Acetyl-D-glucosamine + ATP <=> N-Acetyl-alpha-D-glucosamine 1-phosphate + ADP (R08968, EC 2.7.1.162, 2.7.1.-). Catalysed by N-acetylmuramate 1-kinase: PNC201_14105.
* Chitin <=> Chitobiose. Chitin + H2O <=> Chitobiose + Chitin (R02334, EC 3.2.1.14). Catalysed by chitinase: endo_I1, chiD, chiA1, chiA4.
* Chitobiose <=> N-Acetyl-D-glucosamine. Chitobiose + H2O <=> 2 N-Acetyl-D-glucosamine (R00022, EC 3.2.1.52). Catalysed by beta-N-acetylhexosaminidase: PNC201_20745; hexosaminidase: chb1, chb2, exo_I1, exo_I2, chb3.
* Uroporphyrinogen I <=> Coproporphyrinogen I. Uroporphyrinogen I <=> Coproporphyrinogen I + 4 CO2 (R04972, EC 4.1.1.37). Catalysed by uroporphyrinogen decarboxylase: hemE.
* Heme <=> Heme O. Heme + H2O + trans,trans-Farnesyl diphosphate <=> Heme O + Diphosphate (R07411, EC 2.5.1.141). Catalysed by heme o synthase: cyoE (PNC201_06565), ctaB (PNC201_16595).
* Heme O <=> Heme A. Heme O + H2O + 2 Acceptor <=> Heme A + 2 Reduced acceptor (R07412, EC 1.17.99.9). Catalysed by heme a synthase: ctaA (PNC201_16600).
* L-Proline <=> 1-Pyrroline-2-carboxylate. L-Proline + NAD+ <=> 1-Pyrroline-2-carboxylate + NADH + H+ (R01246, EC 1.5.1.49). Catalysed by 1-pyrroline-2-carboxylate reductase [NAD(P)H]: PNC201_08170.
* L-Proline <=> 1-Pyrroline-2-carboxylate. L-Proline + NADP+ <=> 1-Pyrroline-2-carboxylate + NADPH + H+ (R01249, EC 1.5.1.49). Catalysed by 1-pyrroline-2-carboxylate reductase [NAD(P)H]: PNC201_08170.
* Hydroxyproline <=> L-1-Pyrroline-3-hydroxy-5-carboxylate. Hydroxyproline + NAD+ <=> L-1-Pyrroline-3-hydroxy-5-carboxylate + NADH + H+ (R03291, EC 1.5.1.2). Catalysed by pyrroline-5-carboxylate reductase: proC.
* Hydroxyproline <=> L-1-Pyrroline-3-hydroxy-5-carboxylate. Hydroxyproline + NADP+ <=> L-1-Pyrroline-3-hydroxy-5-carboxylate + NADPH + H+ (R03293, EC 1.5.1.2). Catalysed by pyrroline-5-carboxylate reductase: proC.
* L-Proline <=> D-Proline (R01255, EC 5.1.1.4). Catalysed by proline racemase: PNC201_08160.
* alpha-D-Ribose 1-phosphate <=> D-Ribose 5-phosphate (R01057, EC 5.4.2.2, 5.4.2.7). Catalysed by phosphoglucomutase: pgm; phosphopentomutase: deoB (PNC201_21530).
* UMP <=> UTP. UTP + H2O <=> UMP + Diphosphate (R00662, EC 3.6.1.9, 3.6.1.-). Catalysed by nucleoside triphosphate diphosphatase: mazG; nucleoside triphosphate pyrophosphatase: yhdE; UTP pyrophosphatase: PNC201_10730.
* UMP <=> Uridine. UMP + H2O <=> Uridine + Orthophosphate (R00963, EC 3.1.3.5, 3.1.3.-). Catalysed by 5'-nucleotidase: PNC201_04310; 5'/3'-nucleotidase: surE; pyrimidine 5'-nucleotidase: yjjG; 5'-nucleotidase / UDP-sugar diphosphatase: yfkN.
* UMP <=> Uracil. UMP + Diphosphate <=> Uracil + 5-Phospho-alpha-D-ribose 1-diphosphate (R00966, EC 2.4.2.9). Catalysed by uracil phosphoribosyltransferase: upp (PNC201_09120).
* UMP <=> Uridine. UTP + Uridine <=> UDP + UMP (R00967). Catalysed by uridine kinase: udk.
* UMP <=> Uridine. GTP + Uridine <=> GDP + UMP (R00968, EC 2.7.1.48). Catalysed by uridine kinase: udk.
* UMP <=> Uridine. ITP + Uridine <=> IDP + UMP (R00970). Catalysed by uridine kinase: udk.
* UMP <=> Uridine. dGTP + Uridine <=> dGDP + UMP (R01880). Catalysed by uridine kinase: udk.
* UMP <=> Uridine. dTTP + Uridine <=> dTDP + UMP (R02097). Catalysed by uridine kinase: udk.
* UMP <=> Uridine. dCTP + Uridine <=> dCDP + UMP (R02327). Catalysed by uridine kinase: udk.
* UMP <=> Uridine. dUTP + Uridine <=> dUDP + UMP (R02332). Catalysed by uridine kinase: udk.
* UMP <=> Uracil. UMP + H2O <=> Uracil + D-Ribose 5-phosphate (R12955, EC 3.2.2.10). Catalysed by pyrimidine/purine-5'-nucleotide nucleosidase: ygdH.
* Riboflavin <=> FMN. FMN + H2O <=> Riboflavin + Orthophosphate (R00548, EC 3.1.3.102, 3.1.3.2). Catalysed by tartrate-resistant acid phosphatase type 5: PNC201_21860; FMN hydrolase / 5-amino-6-(5-phospho-D-ribitylamino)uracil phosphatase: yigB.
* Thiamin diphosphate <=> Thiamin monophosphate. Thiamin diphosphate + H2O <=> Thiamin monophosphate + Orthophosphate (R00615, EC 3.6.1.-). Catalysed by ribosome biogenesis GTPase / thiamine phosphate phosphatase: rsgA1, rsgA2.
* Thiamin diphosphate <=> Thiamin triphosphate. Thiamin diphosphate + ADP <=> Thiamin triphosphate + AMP (R11319, EC 2.7.4.3). Catalysed by adenylate kinase: adk.
* Inositol 1-phosphate <=> myo-Inositol. Inositol 1-phosphate + H2O <=> myo-Inositol + Orthophosphate (R01185, EC 3.1.3.25). Catalysed by myo-inositol-1(or 4)-monophosphatase: suhB.
* Menaquinone <=> Menaquinol. Menaquinone + H+ + NADH <=> Menaquinol + NAD+ (R02964, EC 1.6.5.2). Catalysed by NAD(P)H dehydrogenase (quinone): ywrO (PNC201_04715), PNC201_19800; NAD(P)H dehydrogenase (quinone): PNC201_06635; NAD(P)H dehydrogenase (quinone): qorB (PNC201_20005).
* 2-Polyprenyl-6-methoxyphenol <=> 2-Polyprenyl-6-methoxy-1,4-benzoquinone. 2-Polyprenyl-6-methoxyphenol + Oxygen <=> 2-Polyprenyl-6-methoxy-1,4-benzoquinone + H2O (R08773, EC 1.14.13.-). Catalysed by 2-octaprenyl-6-methoxyphenol hydroxylase: ubiH.
* 2-Polyprenyl-6-methoxy-1,4-benzoquinone <=> 2-Polyprenyl-3-methyl-6-methoxy-1,4-benzoquinone. 2-Polyprenyl-6-methoxy-1,4-benzoquinone + S-Adenosyl-L-methionine <=> 2-Polyprenyl-3-methyl-6-methoxy-1,4-benzoquinone + S-Adenosyl-L-homocysteine (R08774). Catalysed by demethylmenaquinone methyltransferase / 2-methoxy-6-polyprenyl-1,4-benzoquinol methylase: ubiE.
* 2-Polyprenyl-3-methyl-6-methoxy-1,4-benzoquinone <=> 2-Polyprenyl-3-methyl-5-hydroxy-6-methoxy-1,4-benzoquinone. 2-Polyprenyl-3-methyl-6-methoxy-1,4-benzoquinone + Reduced acceptor + Oxygen <=> 2-Polyprenyl-3-methyl-5-hydroxy-6-methoxy-1,4-benzoquinone + Acceptor + H2O (R08775, EC 1.14.13.-). Catalysed by 3-demethoxyubiquinol 3-hydroxylase: ubiF.
* Links Ubiquinol and Ubiquinone. 2 Ubiquinol + Oxygen + 4 H+ <=> 2 Ubiquinone + 2 H2O + 4 H+ (R11325, EC 7.1.1.7). Catalysed by cytochrome bd ubiquinol oxidase subunit I: appC (PNC201_19030); cytochrome bd ubiquinol oxidase subunit II: appB (PNC201_19025).
* Links Ubiquinol and Ubiquinone. 2 Ubiquinol + Oxygen + 8 H+ <=> 2 Ubiquinone + 2 H2O + 8 H+ (R11335, EC 7.1.1.3). Catalysed by cytochrome o ubiquinol oxidase subunit II: cyoA (PNC201_06545); cytochrome o ubiquinol oxidase subunit I: cyoB (PNC201_06550).
* meso-2,6-Diaminoheptanedioate <=> UDP-N-acetylmuramoyl-L-alanyl-gamma-D-glutamyl-meso-2,6-diaminopimelate. ATP + UDP-N-acetylmuramoyl-L-alanyl-D-glutamate + meso-2,6-Diaminoheptanedioate <=> ADP + Orthophosphate + UDP-N-acetylmuramoyl-L-alanyl-gamma-D-glutamyl-meso-2,6-diaminopimelate (R02788, EC 6.3.2.13). Catalysed by UDP-N-acetylmuramoyl-L-alanyl-D-glutamate--2,6-diaminopimelate ligase: murE (PNC201_02570).
* UDP-N-acetylmuramoyl-L-alanyl-gamma-D-glutamyl-meso-2,6-diaminopimelate <=> UDP-N-acetylmuramoyl-L-alanyl-D-glutamyl-6-carboxy-L-lysyl-D-alanyl-D-alanine. ATP + UDP-N-acetylmuramoyl-L-alanyl-gamma-D-glutamyl-meso-2,6-diaminopimelate + D-Alanyl-D-alanine <=> ADP + Orthophosphate + UDP-N-acetylmuramoyl-L-alanyl-D-glutamyl-6-carboxy-L-lysyl-D-alanyl-D-alanine (R04617, EC 6.3.2.10). Catalysed by UDP-N-acetylmuramoyl-tripeptide--D-alanyl-D-alanine ligase: murF (PNC201_02575).
* UDP-N-acetylmuramoyl-L-alanyl-D-glutamyl-6-carboxy-L-lysyl-D-alanyl-D-alanine <=> Undecaprenyl-diphospho-N-acetylmuramoyl-L-alanyl-D-glutamyl-meso-2,6-diaminopimeloyl-D-alanyl-D-alanine. UDP-N-acetylmuramoyl-L-alanyl-D-glutamyl-6-carboxy-L-lysyl-D-alanyl-D-alanine + di-trans,poly-cis-Undecaprenyl phosphate <=> UMP + Undecaprenyl-diphospho-N-acetylmuramoyl-L-alanyl-D-glutamyl-meso-2,6-diaminopimeloyl-D-alanyl-D-alanine (R05630, EC 2.7.8.13). Catalysed by phospho-N-acetylmuramoyl-pentapeptide-transferase: mraY (PNC201_02580).
* Undecaprenyl-diphospho-N-acetylmuramoyl-L-alanyl-D-glutamyl-meso-2,6-diaminopimeloyl-D-alanyl-D-alanine <=> Undecaprenyl-diphospho-N-acetylmuramoyl-(N-acetylglucosamine)-L-alanyl-D-glutamyl-meso-2,6-diaminopimeloyl-D-alanyl-D-alanine. Undecaprenyl-diphospho-N-acetylmuramoyl-L-alanyl-D-glutamyl-meso-2,6-diaminopimeloyl-D-alanyl-D-alanine + UDP-N-acetyl-alpha-D-glucosamine <=> Undecaprenyl-diphospho-N-acetylmuramoyl-(N-acetylglucosamine)-L-alanyl-D-glutamyl-meso-2,6-diaminopimeloyl-D-alanyl-D-alanine + UDP (R05032, EC 2.4.1.227). Catalysed by UDP-N-acetylglucosamine--N-acetylmuramyl-(pentapeptide) pyrophosphoryl-undecaprenol N-acetylglucosamine transferase: murG (PNC201_02595).
* UDP-glucose <=> D-Glucose 1-phosphate. UDP-glucose + H2O <=> UMP + D-Glucose 1-phosphate (R00287, EC 3.6.1.9). Catalysed by nucleoside triphosphate diphosphatase: mazG.
* Sucrose <=> D-Glucose + D-Fructose. Sucrose + H2O <=> D-Fructose + D-Glucose (R00801, EC 3.2.1.20). Catalysed by alpha-glucosidase: PNC201_00565, malL (PNC201_07010).
* Sucrose <=> D-Glucose 1-phosphate. Sucrose + Orthophosphate <=> D-Fructose + D-Glucose 1-phosphate (R00803, EC 2.4.1.7). Catalysed by sucrose phosphorylase: gtfA (PNC201_18430).
* alpha,alpha-Trehalose <=> D-Glucose. alpha,alpha-Trehalose + H2O <=> 2 D-Glucose (R00010, EC 3.2.1.28). Catalysed by alpha,alpha-trehalase: treA (PNC201_10355).
* Cellobiose <=> D-Glucose. Cellobiose + H2O <=> 2 D-Glucose (R00306, EC 3.2.1.21). Catalysed by beta-glucosidase: bglX; beta-glucosidase: bglA2.
* Cellodextrin <=> Cellobiose. Cellodextrin + (n-2) H2O <=> (n-2) D-Glucose + Cellobiose (R02887, EC 3.2.1.21). Catalysed by beta-glucosidase: bglX; beta-glucosidase: bglA2.
* beta-D-Glucoside <=> D-Glucose. beta-D-Glucoside + H2O <=> D-Glucose + ROH (R03527, EC 3.2.1.21). Catalysed by beta-glucosidase: bglX; beta-glucosidase: bglA2.
* O-Succinyl-L-homoserine <=> 2-Oxobutanoate. O-Succinyl-L-homoserine + H2O <=> 2-Oxobutanoate + Succinate + Ammonia (R00999, EC 2.5.1.48). Catalysed by cystathionine gamma-synthase: metB.
* O-Succinyl-L-homoserine <=> L-Homocysteine. O-Succinyl-L-homoserine + Hydrogen sulfide <=> L-Homocysteine + Succinate (R01288, EC 2.5.1.48). Catalysed by cystathionine gamma-synthase: metB.
* Indolepyruvate <=> Indole-3-acetaldehyde. Indolepyruvate <=> Indole-3-acetaldehyde + CO2 (R01974, EC 4.1.1.74). Catalysed by indolepyruvate decarboxylase: ipdC (PNC201_21925).
* (Indol-3-yl)acetamide <=> Indole-3-acetate. (Indol-3-yl)acetamide + H2O <=> Indole-3-acetate + Ammonia (R03096, EC 3.5.1.4). Catalysed by amidase: mdlY.
* L-Formylkynurenine <=> Formylanthranilate. L-Formylkynurenine + H2O <=> Formylanthranilate + L-Alanine (R03936, EC 3.7.1.3). Catalysed by kynureninase: kynU.
* Anthranilate <=> L-Kynurenine. L-Kynurenine + H2O <=> Anthranilate + L-Alanine (R00987, EC 3.7.1.3). Catalysed by kynureninase: kynU.
* 3-Hydroxyanthranilate <=> Cinnavalininate. 2 3-Hydroxyanthranilate + 4 Oxygen <=> Cinnavalininate + 2 Superoxide + 2 Hydrogen peroxide + 2 H+ (R02670, EC 1.11.1.21, 1.11.1.6). Catalysed by catalase: katA (PNC201_09255); catalase-peroxidase: katG1, katG2.
* Nicotinate D-ribonucleotide <=> Deamino-NAD+. Deamino-NAD+ + H2O <=> AMP + Nicotinate D-ribonucleotide (R03004, EC 3.6.1.22, 3.6.1.9). Catalysed by NAD+ diphosphatase: nudC (PNC201_07130); nucleoside triphosphate diphosphatase: mazG.
* Nicotinate D-ribonucleotide <=> Nicotinate D-ribonucleoside. Nicotinate D-ribonucleotide + H2O <=> Nicotinate D-ribonucleoside + Orthophosphate (R03346, EC 3.1.3.5). Catalysed by 5'-nucleotidase: PNC201_04310; 5'/3'-nucleotidase: surE; 5'-nucleotidase / UDP-sugar diphosphatase: yfkN.
* Nicotinate D-ribonucleoside <=> Nicotinate. Nicotinate D-ribonucleoside + Orthophosphate <=> Nicotinate + alpha-D-Ribose 1-phosphate + H+ (R02295, EC 2.4.2.1). Catalysed by purine-nucleoside phosphorylase: deoD.
* NAD+ <=> NADP+. ATP + NAD+ <=> ADP + NADP+ (R00104, EC 2.7.1.23). Catalysed by NAD+ kinase: ppnK (PNC201_06390).
* NAD+ <=> NADP+. NADPH + NAD+ <=> NADP+ + NADH (R00112, EC 1.6.1.1). Catalysed by NAD(P) transhydrogenase: sthA (PNC201_00580).
* NAD+ <=> Nicotinamide. NAD+ + Histone N6-acetyl-L-lysine + H2O <=> Nicotinamide + Histone-L-lysine + O-Acetyl-ADP-ribose + H+ (R10633, EC 2.3.1.286). Catalysed by NAD-dependent protein deacetylase/lipoamidase: cobB (PNC201_03995).
* NAD+ <=> Nicotinamide. NAD+ + Protein N6-acetyl-L-lysine + H2O <=> Nicotinamide + Protein lysine + O-Acetyl-ADP-ribose + H+ (R10634, EC 2.3.1.286). Catalysed by NAD-dependent protein deacetylase/lipoamidase: cobB.
* dGDP <=> dGTP. dGTP + Pyruvate <=> dGDP + Phosphoenolpyruvate (R01858, EC 2.7.1.40). Catalysed by pyruvate kinase: pykA.
* dGDP <=> dGMP. ATP + dGMP <=> ADP + dGDP (R02090, EC 2.7.4.8). Catalysed by guanylate kinase: gmk.
* dCDP <=> dCMP. ATP + dCMP <=> ADP + dCDP (R01665, EC 2.7.4.25). Catalysed by CMP/dCMP kinase: cmk.
* 4-Methyl-2-oxopentanoate <=> L-Leucine. L-Leucine + H2O + NAD+ <=> 4-Methyl-2-oxopentanoate + Ammonia + NADH + H+ (R01088, EC 1.4.1.9). Catalysed by leucine dehydrogenase: ldh.
* Links Enzyme N6-(lipoyl)lysine + 4-Methyl-2-oxopentanoate and [Dihydrolipoyllysine-residue (2-methylpropanoyl)transferase] S-(3-methylbutanoyl)dihydrolipoyllysine. 4-Methyl-2-oxopentanoate + Enzyme N6-(lipoyl)lysine <=> [Dihydrolipoyllysine-residue (2-methylpropanoyl)transferase] S-(3-methylbutanoyl)dihydrolipoyllysine + CO2 (R01702, EC 1.2.4.4). Catalysed by 2-oxoisovalerate dehydrogenase E1 component subunit alpha: bkdA1; 2-oxoisovalerate dehydrogenase E1 component subunit beta: bkdA2.
* L-Alanine <=> Pyruvate. L-Alanine + NAD+ + H2O <=> Pyruvate + Ammonia + NADH + H+ (R00396, EC 1.4.1.1). Catalysed by alanine dehydrogenase: ald (PNC201_08450).
* L-Alanine <=> D-Alanine (R00401, EC 5.1.1.1). Catalysed by alanine racemase: alr (PNC201_15895).
* 4-Guanidinobutanamide <=> 4-Guanidinobutanoate. 4-Guanidinobutanamide + H2O <=> 4-Guanidinobutanoate + Ammonia (R03180, EC 3.5.1.4). Catalysed by amidase: mdlY.
* L-Arginine <=> D-Arginine (R00567, EC 5.1.1.10). Catalysed by amino-acid racemase: PNC201_21805.
* Indole <=> L-Tryptophan. L-Serine + Indole <=> L-Tryptophan + H2O (R00674, EC 4.2.1.20). Catalysed by tryptophan synthase alpha chain: trpA; tryptophan synthase beta chain: trpB.
* Pyridoxal phosphate <=> Pyridoxamine phosphate. Pyridoxamine phosphate + H2O + Oxygen <=> Pyridoxal phosphate + Ammonia + Hydrogen peroxide (R00277, EC 1.4.3.5). Catalysed by pyridoxamine 5'-phosphate oxidase: pdxH.
* D-Gluconic acid <=> D-Glucono-1,5-lactone. D-Glucono-1,5-lactone + H2O <=> D-Gluconic acid (R01519, EC 3.1.1.17). Catalysed by gluconolactonase: gnl.
* O-Phospho-L-serine <=> L-Cysteine. O-Phospho-L-serine + Hydrogen sulfide <=> L-Cysteine + Orthophosphate (R07274, EC 2.5.1.47). Catalysed by cysteine synthase: cysK.
* Thymidine <=> dTMP. ATP + Thymidine <=> ADP + dTMP (R01567, EC 2.7.1.21). Catalysed by thymidine kinase: tdk (PNC201_22840).
* dTTP <=> dTMP. dTTP + H2O <=> dTMP + Diphosphate (R11323, EC 3.6.1.9, 3.6.1.-). Catalysed by nucleoside triphosphate diphosphatase: mazG; nucleoside triphosphate pyrophosphatase: yhdE.
* dTMP <=> Thymine. dTMP + H2O <=> Thymine + 2-Deoxy-D-ribose 1-phosphate (R12956, EC 3.2.2.10). Catalysed by pyrimidine/purine-5'-nucleotide nucleosidase: ygdH.
* Thymidine <=> dTMP. dTMP + H2O <=> Thymidine + Orthophosphate (R01569, EC 3.1.3.5, 3.1.3.-). Catalysed by 5'-nucleotidase: PNC201_04310; 5'/3'-nucleotidase: surE; pyrimidine 5'-nucleotidase: yjjG; 5'-nucleotidase / UDP-sugar diphosphatase: yfkN.
* Coenzyme F420 <=> Coenzyme F420-3. ATP + Coenzyme F420 + L-Glutamate <=> ADP + Coenzyme F420-3 + Orthophosphate (R09401, EC 6.3.2.32). Catalysed by gamma-F420-2:alpha-L-glutamate ligase: rimK1 (PNC201_06600).
* 7,8-Diaminononanoate <=> 8-Amino-7-(carboxyamino)nonanoate. 7,8-Diaminononanoate + CO2 <=> 8-Amino-7-(carboxyamino)nonanoate (R12933, EC 6.3.3.3). Catalysed by dethiobiotin synthetase: bioD1.
* 3-Hydroxypimeloyl-CoA <=> 3-Oxopimeloyl-CoA. 3-Hydroxypimeloyl-CoA + NAD+ <=> 3-Oxopimeloyl-CoA + NADH + H+ (R05305, EC 1.1.1.35). Catalysed by 3-hydroxyacyl-CoA dehydrogenase / enoyl-CoA hydratase / 3-hydroxybutyryl-CoA epimerase: fadJ; 3-hydroxyacyl-CoA dehydrogenase / enoyl-CoA hydratase / 3-hydroxybutyryl-CoA epimerase / enoyl-CoA isomerase: fadB.
* 3-Oxopimeloyl-CoA <=> Glutaryl-CoA. 3-Oxopimeloyl-CoA + CoA <=> Glutaryl-CoA + Acetyl-CoA (R05586, EC 2.3.1.16). Catalysed by acetyl-CoA acyltransferase: fadA, fadI.
* Biotin <=> Biotinyl-5'-AMP. ATP + Biotin <=> Diphosphate + Biotinyl-5'-AMP (R01074, EC 6.3.4.15). Catalysed by BirA family transcriptional regulator, biotin operon repressor / biotin---[acetyl-CoA-carboxylase] ligase: birA (PNC201_00995).
* Biotinyl-5'-AMP <=> Holo-[carboxylase]. Biotinyl-5'-AMP + Apo-[carboxylase] <=> AMP + Holo-[carboxylase] (R05145, EC 6.3.4.15). Catalysed by BirA family transcriptional regulator, biotin operon repressor / biotin---[acetyl-CoA-carboxylase] ligase: birA.
* HCO3- <=> CO2. HCO3- + H+ <=> CO2 + H2O (R10092, EC 4.2.1.1). Catalysed by carbonic anhydrase: can (PNC201_01265).
* Starch <=> alpha-D-Glucose. Starch + H2O <=> D-Glucose + Starch (R01790, EC 3.2.1.3). Catalysed by glucoamylase: cga.
* Starch <=> Dextrin. Starch <=> Dextrin + Maltose (R02112, EC 3.2.1.1). Catalysed by alpha-amylase: amy2 (PNC201_22060).
* Maltodextrin <=> Maltose. Maltodextrin + H2O <=> Maltose (R11262, EC 3.2.1.1). Catalysed by alpha-amylase: amy2.
* Maltose <=> D-Glucose. Maltose + H2O <=> 2 D-Glucose (R00028, EC 3.2.1.20). Catalysed by alpha-glucosidase: PNC201_00565, malL.
* Maltose <=> D-Glucose. Amylose + n D-Glucose <=> n Maltose (R05196, EC 2.4.1.25). Catalysed by 4-alpha-glucanotransferase: malQ.
* Tetrahydrobiopterin <=> 4a-Hydroxytetrahydrobiopterin. L-Phenylalanine + Tetrahydrobiopterin + Oxygen <=> L-Tyrosine + 4a-Hydroxytetrahydrobiopterin (R07211, EC 1.14.16.1). Catalysed by phenylalanine-4-hydroxylase: phhA.
* 4a-Hydroxytetrahydrobiopterin <=> Dihydrobiopterin. 4a-Hydroxytetrahydrobiopterin <=> Dihydrobiopterin + H2O (R04734, EC 4.2.1.96). Catalysed by 4a-hydroxytetrahydrobiopterin dehydratase: PNC201_11440.
* Tetrahydrobiopterin <=> 7,8-Dihydrobiopterin. Tetrahydrobiopterin + NADP+ <=> 7,8-Dihydrobiopterin + NADPH + H+ (R11765, EC 1.5.1.3). Catalysed by dihydrofolate reductase: dhfrIII.
* Naringenin <=> Naringenin 7-O-beta-D-glucoside. Naringenin 7-O-beta-D-glucoside + H2O <=> Naringenin + beta-D-Glucose (R13081, EC 3.2.1.21). Catalysed by beta-glucosidase: bglX; beta-glucosidase: bglA2.
* (S)-4-Hydroxymandelonitrile <=> Dhurrin. Dhurrin + H2O <=> (S)-4-Hydroxymandelonitrile + beta-D-Glucose (R10035, EC 3.2.1.21). Catalysed by beta-glucosidase: bglX; beta-glucosidase: bglA2.
* Reduced FMN <=> Prenylated FMNH2. Dimethylallyl phosphate + Reduced FMN <=> Prenylated FMNH2 + Orthophosphate (R11225, EC 2.5.1.129). Catalysed by flavin prenyltransferase: PNC201_02925.
* S-(Hydroxymethyl)glutathione <=> S-Formylglutathione. S-(Hydroxymethyl)glutathione + NAD+ <=> S-Formylglutathione + NADH + H+ (R06983, EC 1.1.1.284). Catalysed by S-(hydroxymethyl)glutathione dehydrogenase / alcohol dehydrogenase: frmA.
* S-Formylglutathione <=> Formate. S-Formylglutathione + H2O <=> Formate + Glutathione (R00527, EC 3.1.2.12). Catalysed by S-formylglutathione hydrolase: yeiG (PNC201_10000).
* Methylamine <=> N-Methyl-L-glutamate. Methylamine + L-Glutamate <=> Ammonia + N-Methyl-L-glutamate (R01586, EC 2.1.1.21). Catalysed by methylamine---glutamate N-methyltransferase subunit C: gltB2 (PNC201_20860).
* 5-Oxoproline <=> L-Glutamate. ATP + 5-Oxoproline + 2 H2O <=> ADP + Orthophosphate + L-Glutamate (R00251, EC 3.5.2.9). Catalysed by 5-oxoprolinase (ATP-hydrolysing) subunit A: PNC201_20735; 5-oxoprolinase (ATP-hydrolysing) subunit B: kipI (PNC201_09390); 5-oxoprolinase (ATP-hydrolysing) subunit C: kipA (PNC201_09395).
* Propanoate <=> Propanoyl-CoA. ATP + Propanoate + CoA <=> AMP + Diphosphate + Propanoyl-CoA (R00925, EC 6.2.1.1, 6.2.1.17). Catalysed by acetyl-CoA synthetase: acs1; propionyl-CoA synthetase: acs2 (PNC201_08075).
* Propanoate <=> Propanoyl phosphate. ATP + Propanoate <=> ADP + Propanoyl phosphate (R01353, EC 2.7.2.1). Catalysed by acetate kinase: ackA.
* D-Galactosamine 6-phosphate <=> D-Tagatose 6-phosphate. D-Galactosamine 6-phosphate + H2O <=> D-Tagatose 6-phosphate + Ammonia (R08365, EC 3.5.99.-). Catalysed by D-galactosamine 6-phosphate deaminase/isomerase: agaS (PNC201_17150).
* D-Tagatose 6-phosphate <=> D-Tagatose 1,6-bisphosphate. D-Tagatose 6-phosphate + ATP <=> D-Tagatose 1,6-bisphosphate + ADP (R03236, EC 2.7.1.11). Catalysed by 6-phosphofructokinase 1: pfkA.
* D-Tagatose 1,6-bisphosphate <=> D-Glyceraldehyde 3-phosphate. D-Tagatose 1,6-bisphosphate <=> Glycerone phosphate + D-Glyceraldehyde 3-phosphate (R01069, EC 4.1.2.40). Catalysed by D-tagatose-1,6-bisphosphate aldolase subunit GatZ/KbaZ: kbaZ (PNC201_17155).
* D-Tagatose 6-phosphate <=> D-Tagatose 1,6-bisphosphate. CTP + D-Tagatose 6-phosphate <=> CDP + D-Tagatose 1,6-bisphosphate (R03237, EC 2.7.1.11). Catalysed by 6-phosphofructokinase 1: pfkA.
* D-Tagatose 6-phosphate <=> D-Tagatose 1,6-bisphosphate. UTP + D-Tagatose 6-phosphate <=> UDP + D-Tagatose 1,6-bisphosphate (R03238, EC 2.7.1.11). Catalysed by 6-phosphofructokinase 1: pfkA.
* D-Tagatose 6-phosphate <=> D-Tagatose 1,6-bisphosphate. ITP + D-Tagatose 6-phosphate <=> IDP + D-Tagatose 1,6-bisphosphate (R03239, EC 2.7.1.11). Catalysed by 6-phosphofructokinase 1: pfkA.
* myo-Inositol 4-phosphate <=> myo-Inositol. myo-Inositol 4-phosphate + H2O <=> myo-Inositol + Orthophosphate (R01186, EC 3.1.3.25). Catalysed by myo-inositol-1(or 4)-monophosphatase: suhB.
* N-Carbamoylputrescine <=> Putrescine. N-Carbamoylputrescine + H2O <=> Putrescine + CO2 + Ammonia (R01152, EC 3.5.1.53). Catalysed by N-carbamoylputrescine amidase: PNC201_08425.
* Putrescine <=> N-Acetylputrescine. Acetyl-CoA + Putrescine <=> CoA + N-Acetylputrescine (R01154, EC 2.3.1.57). Catalysed by diamine N-acetyltransferase: PNC201_02185, bltD (PNC201_20670).
* 3,4-Dihydroxymandelaldehyde <=> 3,4-Dihydroxyphenylethyleneglycol. 3,4-Dihydroxyphenylethyleneglycol + NAD+ <=> 3,4-Dihydroxymandelaldehyde + NADH + H+ (R04880, EC 1.1.1.1). Catalysed by S-(hydroxymethyl)glutathione dehydrogenase / alcohol dehydrogenase: frmA; alcohol dehydrogenase, propanol-preferring: PNC201_21090.
* Creatinine <=> N-Methylhydantoin. Creatinine + H2O <=> N-Methylhydantoin + Ammonia (R02922, EC 3.5.4.21). Catalysed by cytosine/creatinine deaminase: tadA1.
* L-Glutamate 5-semialdehyde <=> L-Glutamate. L-Glutamate 5-semialdehyde + NAD+ + H2O <=> L-Glutamate + NADH + H+ (R00245, EC 1.2.1.88). Catalysed by RHH-type transcriptional regulator, proline utilization regulon repressor / proline dehydrogenase / delta 1-pyrroline-5-carboxylate dehydrogenase: putA.
* 3'-Phosphoadenylyl sulfate <=> Adenylyl sulfate. 3'-Phosphoadenylyl sulfate + H2O <=> Adenylyl sulfate + Orthophosphate (R00508, EC 3.1.3.7). Catalysed by 3'(2'), 5'-bisphosphate nucleotidase: cysQ1 (PNC201_00895), cysQ2 (PNC201_01465).
* sn-Glycerol 3-phosphate <=> Glycerone phosphate. sn-Glycerol 3-phosphate + NAD+ <=> Glycerone phosphate + NADH + H+ (R00842, EC 1.1.1.94). Catalysed by glycerol-3-phosphate dehydrogenase (NAD(P)+): gpsA (PNC201_14770).
* sn-Glycerol 3-phosphate <=> Glycerone phosphate. sn-Glycerol 3-phosphate + NADP+ <=> Glycerone phosphate + NADPH + H+ (R00844, EC 1.1.1.94). Catalysed by glycerol-3-phosphate dehydrogenase (NAD(P)+): gpsA.
* sn-Glycerol 3-phosphate <=> 1-Acyl-sn-glycerol 3-phosphate. Acyl phosphate + sn-Glycerol 3-phosphate <=> 1-Acyl-sn-glycerol 3-phosphate + Orthophosphate (R12241, EC 2.3.1.275). Catalysed by acyl phosphate:glycerol-3-phosphate acyltransferase: plsY (PNC201_14420).
* 1-Organyl-2-lyso-sn-glycero-3-phosphocholine <=> 1-Radyl-2-acyl-sn-glycero-3-phosphocholine. 1-Radyl-2-acyl-sn-glycero-3-phosphocholine + H2O <=> 1-Organyl-2-lyso-sn-glycero-3-phosphocholine + Carboxylate (R07387, EC 3.1.1.4). Catalysed by phospholipase A1/A2: pldA.
* 1,2-Diacyl-sn-glycerol <=> Phosphatidate. ATP + 1,2-Diacyl-sn-glycerol <=> ADP + Phosphatidate (R02240, EC 2.7.1.107). Catalysed by diacylglycerol kinase (ATP): dgkA1 (PNC201_10180), dgkA2 (PNC201_14390); diacylglycerol kinase (ATP): bmrU (PNC201_00260).
* N-Acetyl-D-glucosamine 6-phosphate <=> D-Glucosamine 6-phosphate. N-Acetyl-D-glucosamine 6-phosphate + H2O <=> D-Glucosamine 6-phosphate + Acetate (R02059, EC 3.5.1.25). Catalysed by N-acetylglucosamine-6-phosphate deacetylase: nagA1 (PNC201_07115).
* 3-(Methylthio)propanoate <=> 1,2-Dihydroxy-5-(methylthio)pent-1-en-3-one. 1,2-Dihydroxy-5-(methylthio)pent-1-en-3-one + Oxygen <=> 3-(Methylthio)propanoate + Formate + CO (R07363, EC 1.13.11.53). Catalysed by 1,2-dihydroxy-3-keto-5-methylthiopentene dioxygenase: mtnD.
* 1-Aminocyclopropane-1-carboxylate <=> 2-Oxobutanoate. 1-Aminocyclopropane-1-carboxylate + H2O <=> 2-Oxobutanoate + Ammonia (R00997, EC 3.5.99.7). Catalysed by 1-aminocyclopropane-1-carboxylate deaminase: dcyD (PNC201_01685).
* Globotriaosylceramide <=> Globoside. H2O + Globoside <=> N-Acetyl-D-galactosamine + Globotriaosylceramide (R05963, EC 3.2.1.52). Catalysed by hexosaminidase: chb1, chb2, exo_I1, exo_I2, chb3.
* GM3 <=> GM2. GM2 + H2O <=> GM3 + N-Acetyl-D-galactosamine (R06004, EC 3.2.1.52). Catalysed by hexosaminidase: chb1, chb2, exo_I1, exo_I2, chb3.
* CDP-diacylglycerol <=> Phosphatidylglycerophosphate. CDP-diacylglycerol + sn-Glycerol 3-phosphate <=> CMP + Phosphatidylglycerophosphate (R01801, EC 2.7.8.5). Catalysed by CDP-diacylglycerol---glycerol-3-phosphate 3-phosphatidyltransferase: pgsA (PNC201_06850).
* Phosphatidylglycerophosphate <=> Phosphatidylglycerol. Phosphatidylglycerophosphate + H2O <=> Phosphatidylglycerol + Orthophosphate (R02029, EC 3.1.3.27). Catalysed by phosphatidylglycerophosphatase A: pgpA (PNC201_13335).
* D-Glucose 6-phosphate <=> D-Glucose. ATP + D-Glucose <=> ADP + D-Glucose 6-phosphate (R00299, EC 2.7.1.2). Catalysed by glucokinase: glk; glucokinase: mak.
* D-Glucose 6-phosphate <=> D-Fructose 6-phosphate (R00771, EC 5.3.1.9). Catalysed by glucose-6-phosphate isomerase: pgi.
* Lactosylceramide sulfate <=> Gangliotriaosylceramide-II3 sulfate. Gangliotriaosylceramide-II3 sulfate + H2O <=> Lactosylceramide sulfate + N-Acetyl-D-galactosamine (R12963, EC 3.2.1.52). Catalysed by hexosaminidase: chb1, chb2, exo_I1, exo_I2, chb3.
